Pathway: Penicillin and cephalosporin biosynthesis - Mycobacterium tuberculosis BT1
KEGG pathway mtut00311
Organism: Mycobacterium tuberculosis BT1 (Prokaryotes > Bacteria > Actinomycetota > Mycobacterium)
Derived from the reference map by orthology, which does not show that the pathway is active here.
Class: Metabolism > Biosynthesis of other secondary metabolites

Reactions:
* Cephalosporin C => (7R)-7-(5-Carboxy-5-oxopentanoyl)aminocephalosporinate. Cephalosporin C + H2O + Oxygen <=> (7R)-7-(5-Carboxy-5-oxopentanoyl)aminocephalosporinate + Ammonia + Hydrogen peroxide (R07400, EC 1.4.3.3). Catalysed by D-amino-acid oxidase: aao (HKBT1_1996).
* Penicillin => Penicilloic acid. Penicillin + H2O <=> Penicilloic acid (R06363, EC 3.5.2.6). Catalysed by beta-lactamase class A: blaC (HKBT1_2183).
